# Metabolic pathways - Tenacibaculum vairaonense (part 1 of 4)
KEGG pathway tvai01100
Organism: Tenacibaculum vairaonense (Prokaryotes > Bacteria > Bacteroidota > Tenacibaculum)
Derived from the reference map by orthology, which does not show that the pathway is active here.
Only part of this genome's gene assignments is listed here.
Class: Pathway map

[Histidine biosynthesis, PRPP => histidine (module M00026, complete in this genome)]
1. 5-Phospho-alpha-D-ribose 1-diphosphate <=> 1-(5-Phospho-D-ribosyl)-ATP. 1-(5-Phospho-D-ribosyl)-ATP + Diphosphate <=> ATP + 5-Phospho-alpha-D-ribose 1-diphosphate (R01071, EC 2.4.2.17). Catalysed by ATP phosphoribosyltransferase: hisG (T19A02B_1426).
2. 1-(5-Phospho-D-ribosyl)-ATP <=> Phosphoribosyl-AMP. 1-(5-Phospho-D-ribosyl)-ATP + H2O <=> Phosphoribosyl-AMP + Diphosphate (R04035, EC 3.6.1.31). Catalysed by phosphoribosyl-AMP cyclohydrolase / phosphoribosyl-ATP pyrophosphohydrolase: hisI (T19A02B_1418).
3. Phosphoribosyl-AMP <=> 5-(5-Phospho-D-ribosylaminoformimino)-1-(5-phosphoribosyl)-imidazole-4-carboxamide. Phosphoribosyl-AMP + H2O <=> 5-(5-Phospho-D-ribosylaminoformimino)-1-(5-phosphoribosyl)-imidazole-4-carboxamide (R04037, EC 3.5.4.19). Catalysed by phosphoribosyl-AMP cyclohydrolase: T19A02B_0633; phosphoribosyl-AMP cyclohydrolase / phosphoribosyl-ATP pyrophosphohydrolase: hisI.
4. 5-(5-Phospho-D-ribosylaminoformimino)-1-(5-phosphoribosyl)-imidazole-4-carboxamide <=> N-(5'-Phospho-D-1'-ribulosylformimino)-5-amino-1-(5''-phospho-D-ribosyl)-4-imidazolecarboxamide. Reaction R04640.
5. N-(5'-Phospho-D-1'-ribulosylformimino)-5-amino-1-(5''-phospho-D-ribosyl)-4-imidazolecarboxamide <=> D-erythro-1-(Imidazol-4-yl)glycerol 3-phosphate. N-(5'-Phospho-D-1'-ribulosylformimino)-5-amino-1-(5''-phospho-D-ribosyl)-4-imidazolecarboxamide + L-Glutamine <=> D-erythro-1-(Imidazol-4-yl)glycerol 3-phosphate + 1-(5'-Phosphoribosyl)-5-amino-4-imidazolecarboxamide + L-Glutamate (R04558, EC 4.3.2.10). Catalysed by imidazole glycerol-phosphate synthase subunit HisF: hisF (T19A02B_1419); imidazole glycerol-phosphate synthase subunit HisH: hisH (T19A02B_1422).
6. D-erythro-1-(Imidazol-4-yl)glycerol 3-phosphate <=> 3-(Imidazol-4-yl)-2-oxopropyl phosphate. D-erythro-1-(Imidazol-4-yl)glycerol 3-phosphate <=> 3-(Imidazol-4-yl)-2-oxopropyl phosphate + H2O (R03457, EC 4.2.1.19). Catalysed by imidazoleglycerol-phosphate dehydratase / histidinol-phosphatase: hisB (T19A02B_1423).
7. 3-(Imidazol-4-yl)-2-oxopropyl phosphate <=> L-Histidinol phosphate. L-Histidinol phosphate + 2-Oxoglutarate <=> 3-(Imidazol-4-yl)-2-oxopropyl phosphate + L-Glutamate (R03243, EC 2.6.1.9). Catalysed by histidinol-phosphate aminotransferase: hisC (T19A02B_1424).
8. L-Histidinol phosphate <=> L-Histidinol. L-Histidinol phosphate + H2O <=> L-Histidinol + Orthophosphate (R03013, EC 3.1.3.15). Catalysed by imidazoleglycerol-phosphate dehydratase / histidinol-phosphatase: hisB.
9. L-Histidinol <=> L-Histidinal. L-Histidinol + NAD+ <=> L-Histidinal + NADH + H+ (R03012, EC 1.1.1.23). Catalysed by histidinol dehydrogenase: hisD (T19A02B_1425).
10. L-Histidinal <=> L-Histidine. L-Histidinal + H2O + NAD+ <=> L-Histidine + NADH + H+ (R01163, EC 1.1.1.23). Catalysed by histidinol dehydrogenase: hisD.

[Gluconeogenesis, oxaloacetate => fructose-6P (module M00003, complete in this genome)]
1. Oxaloacetate <=> Phosphoenolpyruvate. ATP + Oxaloacetate <=> ADP + Phosphoenolpyruvate + CO2 (R00341, EC 4.1.1.49). Catalysed by phosphoenolpyruvate carboxykinase (ATP): pckA (T19A02B_3921).
2. Phosphoenolpyruvate <=> 2-Phospho-D-glycerate. 2-Phospho-D-glycerate <=> Phosphoenolpyruvate + H2O (R00658, EC 4.2.1.11). Catalysed by enolase 1/2/3: eno (T19A02B_2024).
3. 2-Phospho-D-glycerate <=> 3-Phospho-D-glycerate (R01518, EC 5.4.2.12). Catalysed by 2,3-bisphosphoglycerate-independent phosphoglycerate mutase: gpmI (T19A02B_3731).
4. 3-Phospho-D-glycerate <=> 3-Phospho-D-glyceroyl phosphate. ATP + 3-Phospho-D-glycerate <=> ADP + 3-Phospho-D-glyceroyl phosphate (R01512, EC 2.7.2.3). Catalysed by phosphoglycerate kinase: pgk (T19A02B_2784).
5. 3-Phospho-D-glyceroyl phosphate <=> D-Glyceraldehyde 3-phosphate. D-Glyceraldehyde 3-phosphate + Orthophosphate + NAD+ <=> 3-Phospho-D-glyceroyl phosphate + NADH + H+ (R01061, EC 1.2.1.12). Catalysed by glyceraldehyde 3-phosphate dehydrogenase (phosphorylating): gap (T19A02B_1747), gapA (T19A02B_1835), gapA (T19A02B_1836).
6. D-Glyceraldehyde 3-phosphate <=> Glycerone phosphate (R01015, EC 5.3.1.1). Catalysed by triosephosphate isomerase (TIM): tpiA (T19A02B_2084).
7. Glycerone phosphate + D-Glyceraldehyde 3-phosphate <=> D-Fructose 1,6-bisphosphate. D-Fructose 1,6-bisphosphate <=> Glycerone phosphate + D-Glyceraldehyde 3-phosphate (R01068, EC 4.1.2.13). Catalysed by fructose-bisphosphate aldolase, class II: fbaA (T19A02B_3864).
8. D-Fructose 1,6-bisphosphate <=> D-Fructose 6-phosphate. D-Fructose 1,6-bisphosphate + H2O <=> D-Fructose 6-phosphate + Orthophosphate (R00762, EC 3.1.3.11). Catalysed by fructose-1,6-bisphosphatase I: fbp (T19A02B_3449).

[De novo purine biosynthesis, PRPP + glutamine => IMP (module M00048, complete in this genome)]
1. 5-Phospho-alpha-D-ribose 1-diphosphate + L-Glutamine <=> 5-Phosphoribosylamine. Reaction R01072.
2. 5-Phosphoribosylamine <=> 5'-Phosphoribosylglycinamide. Reaction R04144.
3. 5'-Phosphoribosylglycinamide <=> 5'-Phosphoribosyl-N-formylglycinamide. Reaction R04325 or R06974.
4. 5'-Phosphoribosyl-N-formylglycinamide <=> 2-(Formamido)-N1-(5'-phosphoribosyl)acetamidine. ATP + 5'-Phosphoribosyl-N-formylglycinamide + L-Glutamine + H2O <=> ADP + Orthophosphate + 2-(Formamido)-N1-(5'-phosphoribosyl)acetamidine + L-Glutamate (R04463, EC 6.3.5.3). Catalysed by phosphoribosylformylglycinamidine synthase: purL (T19A02B_0675).
5. 2-(Formamido)-N1-(5'-phosphoribosyl)acetamidine <=> Aminoimidazole ribotide. Reaction R04208.
6. Aminoimidazole ribotide <=> 5-Carboxyamino-1-(5-phospho-D-ribosyl)imidazole. ATP + Aminoimidazole ribotide + HCO3- <=> ADP + Orthophosphate + 5-Carboxyamino-1-(5-phospho-D-ribosyl)imidazole (R07404, EC 6.3.4.18). Catalysed by 5-(carboxyamino)imidazole ribonucleotide synthase: purK (T19A02B_1623).
7. 5-Carboxyamino-1-(5-phospho-D-ribosyl)imidazole <=> 1-(5-Phospho-D-ribosyl)-5-amino-4-imidazolecarboxylate. Reaction R07405.
8. 1-(5-Phospho-D-ribosyl)-5-amino-4-imidazolecarboxylate <=> 1-(5'-Phosphoribosyl)-5-amino-4-(N-succinocarboxamide)-imidazole. ATP + 1-(5-Phospho-D-ribosyl)-5-amino-4-imidazolecarboxylate + L-Aspartate <=> ADP + Orthophosphate + 1-(5'-Phosphoribosyl)-5-amino-4-(N-succinocarboxamide)-imidazole (R04591, EC 6.3.2.6). Catalysed by phosphoribosylaminoimidazole-succinocarboxamide synthase: purC (T19A02B_1569).
9. 1-(5'-Phosphoribosyl)-5-amino-4-(N-succinocarboxamide)-imidazole <=> 1-(5'-Phosphoribosyl)-5-amino-4-imidazolecarboxamide. 1-(5'-Phosphoribosyl)-5-amino-4-(N-succinocarboxamide)-imidazole <=> Fumarate + 1-(5'-Phosphoribosyl)-5-amino-4-imidazolecarboxamide (R04559, EC 4.3.2.2). Catalysed by adenylosuccinate lyase: purB (T19A02B_0824).
10. 1-(5'-Phosphoribosyl)-5-amino-4-imidazolecarboxamide <=> 1-(5'-Phosphoribosyl)-5-formamido-4-imidazolecarboxamide. 10-Formyltetrahydrofolate + 1-(5'-Phosphoribosyl)-5-amino-4-imidazolecarboxamide <=> Tetrahydrofolate + 1-(5'-Phosphoribosyl)-5-formamido-4-imidazolecarboxamide (R04560, EC 2.1.2.3). Catalysed by phosphoribosylaminoimidazolecarboxamide formyltransferase / IMP cyclohydrolase: purH (T19A02B_2476).
11. 1-(5'-Phosphoribosyl)-5-formamido-4-imidazolecarboxamide <=> IMP. IMP + H2O <=> 1-(5'-Phosphoribosyl)-5-formamido-4-imidazolecarboxamide (R01127, EC 3.5.4.10). Catalysed by phosphoribosylaminoimidazolecarboxamide formyltransferase / IMP cyclohydrolase: purH.

[Heme biosynthesis, plants and bacteria, glutamate => heme (module M00121, complete in this genome)]
1. L-Glutamate <=> L-Glutamyl-tRNA(Glu). tRNA(Glu) + L-Glutamate + ATP <=> L-Glutamyl-tRNA(Glu) + Diphosphate + AMP (R05578, EC 6.1.1.17). Catalysed by glutamyl-tRNA synthetase: gltX (T19A02B_2996).
2. L-Glutamyl-tRNA(Glu) <=> (S)-4-Amino-5-oxopentanoate. L-Glutamyl-tRNA(Glu) + NADPH + H+ <=> (S)-4-Amino-5-oxopentanoate + tRNA(Glu) + NADP+ (R04109, EC 1.2.1.70). Catalysed by glutamyl-tRNA reductase: hemA (T19A02B_1190).
3. (S)-4-Amino-5-oxopentanoate <=> 5-Aminolevulinate. Reaction R02272.
4. 5-Aminolevulinate <=> Porphobilinogen. 2 5-Aminolevulinate <=> Porphobilinogen + 2 H2O (R00036, EC 4.2.1.24). Catalysed by porphobilinogen synthase: hemB (T19A02B_1188).
5. Porphobilinogen <=> Hydroxymethylbilane. Reaction R00084.
6. Hydroxymethylbilane <=> Uroporphyrinogen III. Reaction R03165.
7. Uroporphyrinogen III <=> Coproporphyrinogen III. Uroporphyrinogen III <=> Coproporphyrinogen III + 4 CO2 (R03197, EC 4.1.1.37). Catalysed by uroporphyrinogen decarboxylase: hemE (T19A02B_1185).
8. Coproporphyrinogen III <=> Protoporphyrinogen IX. Coproporphyrinogen III + Oxygen <=> Protoporphyrinogen IX + 2 CO2 + 2 H2O (R03220, EC 1.3.3.3). Catalysed by coproporphyrinogen III oxidase: hemF (T19A02B_1182).
9. Protoporphyrinogen IX <=> Protoporphyrin. Reaction R03222 or R09489 or R12605.
10. Protoporphyrin <=> Heme. Protoporphyrin + Fe2+ <=> Heme + 2 H+ (R00310, EC 4.98.1.1). Catalysed by protoporphyrin/coproporphyrin ferrochelatase: hemH (T19A02B_1193).

[Pyrimidine ribonucleotide biosynthesis, UMP => UDP/UTP,CDP/CTP (module M00052, complete in this genome)]
1. UMP <=> UDP. ATP + UMP <=> ADP + UDP (R00158, EC 2.7.4.22). Catalysed by uridylate kinase: pyrH (T19A02B_3713).
2. UDP <=> UTP. ATP + UDP <=> ADP + UTP (R00156, EC 2.7.4.6). Catalysed by nucleoside-diphosphate kinase: ndk (T19A02B_1544).
3. UTP <=> CTP. ATP + UTP + Ammonia <=> ADP + Orthophosphate + CTP (R00571, EC 6.3.4.2). Catalysed by CTP synthase: pyrG (T19A02B_0512). Alternatively: ATP + UTP + L-Glutamine + H2O <=> ADP + Orthophosphate + CTP + L-Glutamate (R00573, EC 6.3.4.2). Catalysed by CTP synthase: pyrG.
4. CTP <=> CDP. ATP + CDP <=> ADP + CTP (R00570, EC 2.7.4.6). Catalysed by nucleoside-diphosphate kinase: ndk.

[Citrate cycle, second carbon oxidation, 2-oxoglutarate => oxaloacetate (module M00011, complete in this genome)]
1. 2-Oxoglutarate + Enzyme N6-(lipoyl)lysine => [Dihydrolipoyllysine-residue succinyltransferase] S-succinyldihydrolipoyllysine. 2-Oxoglutarate + Thiamin diphosphate <=> 3-Carboxy-1-hydroxypropyl-ThPP + CO2 (R00621, EC 1.2.4.2). Catalysed by 2-oxoglutarate dehydrogenase E1 component: sucA (T19A02B_3553). Then: 3-Carboxy-1-hydroxypropyl-ThPP + Enzyme N6-(lipoyl)lysine <=> [Dihydrolipoyllysine-residue succinyltransferase] S-succinyldihydrolipoyllysine + Thiamin diphosphate (R03316, EC 1.2.4.2). Catalysed by 2-oxoglutarate dehydrogenase E1 component: sucA. Alternatively: 2-Oxoglutarate + Enzyme N6-(lipoyl)lysine <=> [Dihydrolipoyllysine-residue succinyltransferase] S-succinyldihydrolipoyllysine + CO2 (R01700, EC 1.2.4.2). Catalysed by 2-oxoglutarate dehydrogenase E1 component: sucA.
2. [Dihydrolipoyllysine-residue succinyltransferase] S-succinyldihydrolipoyllysine => Succinyl-CoA + Enzyme N6-(dihydrolipoyl)lysine. Reaction R02570.
3. Enzyme N6-(dihydrolipoyl)lysine <=> Enzyme N6-(lipoyl)lysine. Enzyme N6-(dihydrolipoyl)lysine + NAD+ <=> Enzyme N6-(lipoyl)lysine + NADH + H+ (R07618, EC 1.8.1.4). Catalysed by dihydrolipoyl dehydrogenase: lpdA (T19A02B_1288), odhL (T19A02B_1630).
4. Succinyl-CoA <=> Succinate. ATP + Succinate + CoA <=> ADP + Orthophosphate + Succinyl-CoA (R00405, EC 6.2.1.5). Catalysed by succinyl-CoA synthetase alpha subunit: sucD (T19A02B_1125); succinyl-CoA synthetase beta subunit: sucC (T19A02B_1869).
5. Succinate <=> Fumarate. Quinone + Succinate <=> Hydroquinone + Fumarate (R02164, EC 1.3.5.1). Catalysed by succinate dehydrogenase flavoprotein subunit: T19A02B_3056.
6. Fumarate <=> (S)-Malate. (S)-Malate <=> Fumarate + H2O (R01082, EC 4.2.1.2). Catalysed by fumarate hydratase, class II: fumC (T19A02B_0503).
7. (S)-Malate <=> Oxaloacetate. (S)-Malate + NAD+ <=> Oxaloacetate + NADH + H+ (R00342, EC 1.1.1.37). Catalysed by malate dehydrogenase: mdh (T19A02B_0591).

[Isoleucine biosynthesis, threonine => 2-oxobutanoate => isoleucine (module M00570, complete in this genome)]
1. L-Threonine <=> 2-Oxobutanoate. L-Threonine <=> 2-Oxobutanoate + Ammonia (R00996, EC 4.3.1.19). Catalysed by threonine dehydratase: ilvA (T19A02B_1648).
2. 2-Oxobutanoate <=> (S)-2-Aceto-2-hydroxybutanoate. Reaction R08648.
3. (S)-2-Aceto-2-hydroxybutanoate <=> (R)-3-Hydroxy-3-methyl-2-oxopentanoate (R05069, EC 1.1.1.86). Catalysed by ketol-acid reductoisomerase: ilvC (T19A02B_1649).
4. (R)-3-Hydroxy-3-methyl-2-oxopentanoate => (R)-2,3-Dihydroxy-3-methylpentanoate. (R)-2,3-Dihydroxy-3-methylpentanoate + NADP+ <=> (R)-3-Hydroxy-3-methyl-2-oxopentanoate + NADPH + H+ (R05068, EC 1.1.1.86). Catalysed by ketol-acid reductoisomerase: ilvC.
5. (R)-2,3-Dihydroxy-3-methylpentanoate <=> (S)-3-Methyl-2-oxopentanoic acid. (R)-2,3-Dihydroxy-3-methylpentanoate <=> (S)-3-Methyl-2-oxopentanoic acid + H2O (R05070, EC 4.2.1.9). Catalysed by dihydroxy-acid dehydratase: ilvD (T19A02B_1652).
6. (S)-3-Methyl-2-oxopentanoic acid <=> L-Isoleucine. L-Isoleucine + 2-Oxoglutarate <=> (S)-3-Methyl-2-oxopentanoic acid + L-Glutamate (R02199, EC 2.6.1.42). Catalysed by branched-chain amino acid aminotransferase: ilvE (T19A02B_3927), T19A02B_4179.

[Lysine biosynthesis, DAP aminotransferase pathway, aspartate => lysine (module M00527, complete in this genome)]
1. L-Aspartate <=> 4-Phospho-L-aspartate. Reaction R00480.
2. 4-Phospho-L-aspartate <=> L-Aspartate 4-semialdehyde. L-Aspartate 4-semialdehyde + Orthophosphate + NADP+ <=> 4-Phospho-L-aspartate + NADPH + H+ (R02291, EC 1.2.1.11). Catalysed by aspartate-semialdehyde dehydrogenase: asd (T19A02B_2842).
3. L-Aspartate 4-semialdehyde <=> (2S,4S)-4-Hydroxy-2,3,4,5-tetrahydrodipicolinate. Reaction R10147.
4. (2S,4S)-4-Hydroxy-2,3,4,5-tetrahydrodipicolinate <=> 2,3,4,5-Tetrahydrodipicolinate. 2,3,4,5-Tetrahydrodipicolinate + NAD+ + H2O <=> (2S,4S)-4-Hydroxy-2,3,4,5-tetrahydrodipicolinate + NADH + H+ (R04198, EC 1.17.1.8). Catalysed by 4-hydroxy-tetrahydrodipicolinate reductase: dapB (T19A02B_0367). Alternatively: 2,3,4,5-Tetrahydrodipicolinate + NADP+ + H2O <=> (2S,4S)-4-Hydroxy-2,3,4,5-tetrahydrodipicolinate + NADPH + H+ (R04199, EC 1.17.1.8). Catalysed by 4-hydroxy-tetrahydrodipicolinate reductase: dapB.
5. 2,3,4,5-Tetrahydrodipicolinate <=> LL-2,6-Diaminoheptanedioate. Reaction R07613.
6. LL-2,6-Diaminoheptanedioate <=> meso-2,6-Diaminoheptanedioate (R02735, EC 5.1.1.7). Catalysed by diaminopimelate epimerase: dapF (T19A02B_1749).
7. meso-2,6-Diaminoheptanedioate <=> L-Lysine. Reaction R00451.

[Methionine degradation (module M00035, complete in this genome)]
1. L-Methionine <=> S-Adenosyl-L-methionine. Orthophosphate + Diphosphate + S-Adenosyl-L-methionine <=> ATP + L-Methionine + H2O (R00177, EC 2.5.1.6). Catalysed by S-adenosylmethionine synthetase: metK (T19A02B_3891).
2. S-Adenosyl-L-methionine <=> S-Adenosyl-L-homocysteine. S-Adenosyl-L-methionine + DNA cytosine <=> S-Adenosyl-L-homocysteine + 5-Methylcytosine in DNA (R04858, EC 2.1.1.37). Catalysed by DNA (cytosine-5)-methyltransferase 1: T19A02B_0459, eco47IIM (T19A02B_3217).
3. S-Adenosyl-L-homocysteine <=> L-Homocysteine. S-Adenosyl-L-homocysteine + H2O <=> Adenosine + L-Homocysteine (R00192, EC 3.13.2.1). Catalysed by adenosylhomocysteinase: ahcY (T19A02B_3439).
4. L-Serine + L-Homocysteine <=> L-Cystathionine. L-Serine + L-Homocysteine <=> L-Cystathionine + H2O (R01290, EC 4.2.1.22). Catalysed by cystathionine beta-synthase: T19A02B_1076.

[C1-unit interconversion, prokaryotes (module M00140, complete in this genome)]
1. Tetrahydrofolate <=> 5,10-Methylenetetrahydrofolate. 5,10-Methylenetetrahydrofolate + Glycine + H2O <=> Tetrahydrofolate + L-Serine (R00945, EC 2.1.2.1). Catalysed by glycine hydroxymethyltransferase: glyA (T19A02B_1060).
2. 5,10-Methylenetetrahydrofolate <=> 5,10-Methenyltetrahydrofolate. 5,10-Methylenetetrahydrofolate + NADP+ <=> 5,10-Methenyltetrahydrofolate + NADPH (R01220, EC 1.5.1.5). Catalysed by methylenetetrahydrofolate dehydrogenase (NADP+) / methenyltetrahydrofolate cyclohydrolase: folD (T19A02B_1260).
3. 5,10-Methenyltetrahydrofolate <=> 10-Formyltetrahydrofolate. 5,10-Methenyltetrahydrofolate + H2O <=> 10-Formyltetrahydrofolate + H+ (R01655, EC 3.5.4.9). Catalysed by methylenetetrahydrofolate dehydrogenase (NADP+) / methenyltetrahydrofolate cyclohydrolase: folD.
4. 10-Formyltetrahydrofolate <=> Tetrahydrofolate. Tetrahydrofolate + Formate + ATP <=> ADP + Orthophosphate + 10-Formyltetrahydrofolate (R00943, EC 6.3.4.3). Catalysed by formate--tetrahydrofolate ligase: fhs (T19A02B_2521).

[Citrate cycle, first carbon oxidation, oxaloacetate => 2-oxoglutarate (module M00010, complete in this genome)]
1. Oxaloacetate + Acetyl-CoA <=> Citrate. Citrate + CoA <=> Acetyl-CoA + H2O + Oxaloacetate (R00351, EC 2.3.3.1). Catalysed by citrate synthase: gltA (T19A02B_2023).
2. Citrate <=> Isocitrate. Reaction R01325 then R01900 or R01324.
3. Isocitrate <=> 2-Oxoglutarate. Isocitrate + NADP+ <=> Oxalosuccinate + NADPH + H+ (R01899, EC 1.1.1.42). Catalysed by isocitrate dehydrogenase: icd (T19A02B_1065). Then: Oxalosuccinate <=> 2-Oxoglutarate + CO2 (R00268, EC 1.1.1.42). Catalysed by isocitrate dehydrogenase: icd. Alternatively: Isocitrate + NADP+ <=> 2-Oxoglutarate + CO2 + NADPH + H+ (R00267, EC 1.1.1.42). Catalysed by isocitrate dehydrogenase: icd.

[Lipoic acid biosynthesis, plants and bacteria, octanoyl-ACP => dihydrolipoyl-E2/H (module M00881, complete in this genome)]
1. Octanoyl-[acp] <=> [Lipoyl-carrier protein E2]-N6-octanoyl-L-lysine. Octanoyl-[acp] + Lipoyl-carrier protein E2 <=> [Lipoyl-carrier protein E2]-N6-octanoyl-L-lysine + Acyl-carrier protein (R12427, EC 2.3.1.181). Catalysed by lipoyl(octanoyl) transferase: lipB (T19A02B_3873).
2. [Lipoyl-carrier protein E2]-N6-octanoyl-L-lysine <=> Enzyme N6-(dihydrolipoyl)lysine. [Lipoyl-carrier protein E2]-N6-octanoyl-L-lysine + [Fe-S] cluster scaffold protein carrying a [4Fe-4S]2+ cluster + 2 S-Adenosyl-L-methionine + 2 Reduced [2Fe-2S] ferredoxin + 8 H+ <=> Enzyme N6-(dihydrolipoyl)lysine + [Fe-S] cluster scaffold protein + 2 Hydrogen sulfide + 4 Fe2+ + 2 L-Methionine + 2 5'-Deoxyadenosine + 2 Oxidized [2Fe-2S] ferredoxin (R12423, EC 2.8.1.8). Catalysed by lipoyl synthase: lipA (T19A02B_3901).
3. From the substrate of step 1: Octanoyl-[acp] <=> [Glycine cleavage system H]-N6-octanoyl-L-lysine. Octanoyl-[acp] + Glycine cleavage system H <=> [Glycine cleavage system H]-N6-octanoyl-L-lysine + Acyl-carrier protein (R12428, EC 2.3.1.181). Catalysed by lipoyl(octanoyl) transferase: lipB.
4. [Glycine cleavage system H]-N6-octanoyl-L-lysine <=> Dihydrolipoylprotein. [Glycine cleavage system H]-N6-octanoyl-L-lysine + [Fe-S] cluster scaffold protein carrying a [4Fe-4S]2+ cluster + 2 S-Adenosyl-L-methionine + 2 Reduced [2Fe-2S] ferredoxin + 8 H+ <=> Dihydrolipoylprotein + [Fe-S] cluster scaffold protein + 2 Hydrogen sulfide + 4 Fe2+ + 2 L-Methionine + 2 5'-Deoxyadenosine + 2 Oxidized [2Fe-2S] ferredoxin (R12424, EC 2.8.1.8). Catalysed by lipoyl synthase: lipA.

[Tryptophan biosynthesis, chorismate => tryptophan (module M00023, complete in this genome)]
1. Chorismate <=> Anthranilate. Chorismate + Ammonia <=> Anthranilate + Pyruvate + H2O (R00985, EC 4.1.3.27). Catalysed by anthranilate synthase component II: pabA (T19A02B_1459). Alternatively: Chorismate + L-Glutamine <=> Anthranilate + Pyruvate + L-Glutamate (R00986, EC 4.1.3.27). Catalysed by anthranilate synthase component II: pabA.
2. Anthranilate <=> N-(5-Phospho-D-ribosyl)anthranilate. Reaction R01073.
3. N-(5-Phospho-D-ribosyl)anthranilate <=> 1-(2-Carboxyphenylamino)-1-deoxy-D-ribulose 5-phosphate. Reaction R03509.
4. 1-(2-Carboxyphenylamino)-1-deoxy-D-ribulose 5-phosphate <=> Indoleglycerol phosphate. Reaction R03508.
5. Indoleglycerol phosphate <=> L-Tryptophan. L-Serine + Indoleglycerol phosphate <=> L-Tryptophan + D-Glyceraldehyde 3-phosphate + H2O (R02722, EC 4.2.1.20). Catalysed by tryptophan synthase alpha chain: trpA (T19A02B_1453).

[Adenine ribonucleotide biosynthesis, IMP => ADP,ATP (module M00049, complete in this genome)]
1. IMP <=> N6-(1,2-Dicarboxyethyl)-AMP. GTP + IMP + L-Aspartate <=> GDP + Orthophosphate + N6-(1,2-Dicarboxyethyl)-AMP (R01135, EC 6.3.4.4). Catalysed by adenylosuccinate synthase: purA (T19A02B_1244).
2. N6-(1,2-Dicarboxyethyl)-AMP <=> AMP. N6-(1,2-Dicarboxyethyl)-AMP <=> Fumarate + AMP (R01083, EC 4.3.2.2). Catalysed by adenylosuccinate lyase: purB.
3. AMP => ADP. Reaction R00127 or R00333.
4. ADP <=> ATP. ATP + NDP <=> ADP + Nucleoside triphosphate (R00331, EC 2.7.4.6). Catalysed by nucleoside-diphosphate kinase: ndk.

[Biotin biosynthesis, pimeloyl-ACP/CoA => biotin (module M00123, complete in this genome)]
1. Pimeloyl-[acyl-carrier protein] <=> 8-Amino-7-oxononanoate. Reaction R10124.
2. New starting compound: Pimeloyl-CoA <=> 8-Amino-7-oxononanoate. Reaction R03210.
3. 8-Amino-7-oxononanoate <=> 7,8-Diaminononanoate. S-Adenosyl-L-methionine + 8-Amino-7-oxononanoate <=> S-Adenosyl-4-methylthio-2-oxobutanoate + 7,8-Diaminononanoate (R03231, EC 2.6.1.62). Catalysed by adenosylmethionine---8-amino-7-oxononanoate aminotransferase: bioA (T19A02B_3330).
4. 7,8-Diaminononanoate <=> Dethiobiotin. ATP + 7,8-Diaminononanoate + CO2 <=> ADP + Orthophosphate + Dethiobiotin (R03182, EC 6.3.3.3). Catalysed by dethiobiotin synthetase: bioD (T19A02B_3329).
5. Dethiobiotin <=> Biotin. Dethiobiotin + Sulfur donor + 2 S-Adenosyl-L-methionine + 2 e- + 2 H+ <=> Biotin + 2 L-Methionine + 2 5'-Deoxyadenosine (R01078, EC 2.8.1.6). Catalysed by biotin synthase: bioB (T19A02B_3334).

[Leucine biosynthesis, 2-oxoisovalerate => 2-oxoisocaproate (module M00432, complete in this genome)]
1. 3-Methyl-2-oxobutanoic acid + Acetyl-CoA <=> alpha-Isopropylmalate. Reaction R01213.
2. alpha-Isopropylmalate => (2R,3S)-3-Isopropylmalate. alpha-Isopropylmalate <=> 2-Isopropylmaleate + H2O (R03968, EC 4.2.1.33). Catalysed by 3-isopropylmalate/(R)-2-methylmalate dehydratase large subunit: leuC (T19A02B_1674); 3-isopropylmalate/(R)-2-methylmalate dehydratase small subunit: leuD (T19A02B_1673). Then: (2R,3S)-3-Isopropylmalate <=> 2-Isopropylmaleate + H2O (R04001, EC 4.2.1.33). Catalysed by 3-isopropylmalate/(R)-2-methylmalate dehydratase large subunit: leuC; 3-isopropylmalate/(R)-2-methylmalate dehydratase small subunit: leuD.
3. (2R,3S)-3-Isopropylmalate <=> 4-Methyl-2-oxopentanoate. (2R,3S)-3-Isopropylmalate + NAD+ <=> (2S)-2-Isopropyl-3-oxosuccinate + NADH + H+ (R04426, EC 1.1.1.85). Catalysed by 3-isopropylmalate dehydrogenase: leuB (T19A02B_1672). Then: 4-Methyl-2-oxopentanoate + CO2 <=> (2S)-2-Isopropyl-3-oxosuccinate (R01652). Non-enzymatic.

[CMP-KDO biosynthesis, ribulose-5P => CMP-KDO (module M00063, complete in this genome)]
1. D-Ribulose 5-phosphate <=> D-Arabinose 5-phosphate. Reaction R01530.
2. D-Arabinose 5-phosphate <=> 3-Deoxy-D-manno-octulosonate 8-phosphate. 3-Deoxy-D-manno-octulosonate 8-phosphate + Orthophosphate <=> Phosphoenolpyruvate + D-Arabinose 5-phosphate + H2O (R03254, EC 2.5.1.55). Catalysed by 2-dehydro-3-deoxyphosphooctonate aldolase (KDO 8-P synthase): kdsA (T19A02B_2137).
3. 3-Deoxy-D-manno-octulosonate 8-phosphate <=> 3-Deoxy-D-manno-octulosonate. Reaction R03350.
4. 3-Deoxy-D-manno-octulosonate <=> CMP-3-deoxy-D-manno-octulosonate. CTP + 3-Deoxy-D-manno-octulosonate <=> Diphosphate + CMP-3-deoxy-D-manno-octulosonate (R03351, EC 2.7.7.38). Catalysed by 3-deoxy-manno-octulosonate cytidylyltransferase (CMP-KDO synthetase): kdsB (T19A02B_0387).

[beta-Oxidation (module M00087, partly present)]
1. Palmitoyl-CoA <=> trans-Hexadec-2-enoyl-CoA. Reaction R01279.
2. trans-Hexadec-2-enoyl-CoA <=> (S)-3-Hydroxyhexadecanoyl-CoA. (S)-3-Hydroxyhexadecanoyl-CoA <=> trans-Hexadec-2-enoyl-CoA + H2O (R04738, EC 4.2.1.17). Catalysed by enoyl-CoA hydratase: echA (T19A02B_1140).
3. (S)-3-Hydroxyhexadecanoyl-CoA <=> 3-Oxopalmitoyl-CoA. (S)-3-Hydroxyhexadecanoyl-CoA + NAD+ <=> 3-Oxopalmitoyl-CoA + NADH + H+ (R04737, EC 1.1.1.35). Catalysed by 3-hydroxyacyl-CoA dehydrogenase: fadN (T19A02B_2264).
4. 3-Oxopalmitoyl-CoA <=> Tetradecanoyl-CoA + Acetyl-CoA. Tetradecanoyl-CoA + Acetyl-CoA <=> CoA + 3-Oxopalmitoyl-CoA (R03991, EC 2.3.1.16). Catalysed by acetyl-CoA acyltransferase: fadA (T19A02B_2266).
5. Tetradecanoyl-CoA <=> trans-Tetradec-2-enoyl-CoA. Reaction R03990.
6. trans-Tetradec-2-enoyl-CoA <=> (S)-3-Hydroxytetradecanoyl-CoA. (S)-3-Hydroxytetradecanoyl-CoA <=> trans-Tetradec-2-enoyl-CoA + H2O (R04740, EC 4.2.1.17). Catalysed by enoyl-CoA hydratase: echA.
7. (S)-3-Hydroxytetradecanoyl-CoA <=> 3-Oxotetradecanoyl-CoA. (S)-3-Hydroxytetradecanoyl-CoA + NAD+ <=> 3-Oxotetradecanoyl-CoA + NADH (R04739, EC 1.1.1.35). Catalysed by 3-hydroxyacyl-CoA dehydrogenase: fadN.
8. 3-Oxotetradecanoyl-CoA <=> Lauroyl-CoA + Acetyl-CoA. Lauroyl-CoA + Acetyl-CoA <=> CoA + 3-Oxotetradecanoyl-CoA (R03858, EC 2.3.1.16). Catalysed by acetyl-CoA acyltransferase: fadA.
9. Lauroyl-CoA <=> 2-trans-Dodecenoyl-CoA. Reaction R03857.
10. 2-trans-Dodecenoyl-CoA <=> (S)-3-Hydroxydodecanoyl-CoA. (S)-3-Hydroxydodecanoyl-CoA <=> 2-trans-Dodecenoyl-CoA + H2O (R04170, EC 4.2.1.17). Catalysed by enoyl-CoA hydratase: echA.
11. (S)-3-Hydroxydodecanoyl-CoA <=> 3-Oxododecanoyl-CoA. (S)-3-Hydroxydodecanoyl-CoA + NAD+ <=> 3-Oxododecanoyl-CoA + NADH + H+ (R04741, EC 1.1.1.35). Catalysed by 3-hydroxyacyl-CoA dehydrogenase: fadN.
12. 3-Oxododecanoyl-CoA <=> Decanoyl-CoA + Acetyl-CoA. Decanoyl-CoA + Acetyl-CoA <=> CoA + 3-Oxododecanoyl-CoA (R04742, EC 2.3.1.16). Catalysed by acetyl-CoA acyltransferase: fadA.
13. Decanoyl-CoA <=> trans-Dec-2-enoyl-CoA. Reaction R04754.
14. trans-Dec-2-enoyl-CoA <=> (S)-Hydroxydecanoyl-CoA. (S)-Hydroxydecanoyl-CoA <=> trans-Dec-2-enoyl-CoA + H2O (R04744, EC 4.2.1.17). Catalysed by enoyl-CoA hydratase: echA.
15. (S)-Hydroxydecanoyl-CoA <=> 3-Oxodecanoyl-CoA. (S)-Hydroxydecanoyl-CoA + NAD+ <=> 3-Oxodecanoyl-CoA + NADH + H+ (R04743, EC 1.1.1.35). Catalysed by 3-hydroxyacyl-CoA dehydrogenase: fadN.
16. 3-Oxodecanoyl-CoA <=> Octanoyl-CoA + Acetyl-CoA. Octanoyl-CoA + Acetyl-CoA <=> CoA + 3-Oxodecanoyl-CoA (R03778, EC 2.3.1.16). Catalysed by acetyl-CoA acyltransferase: fadA.
17. Octanoyl-CoA <=> trans-Oct-2-enoyl-CoA. Reaction R03777.
18. trans-Oct-2-enoyl-CoA <=> (S)-3-Hydroxyoctanoyl-CoA. (S)-3-Hydroxyoctanoyl-CoA <=> trans-Oct-2-enoyl-CoA + H2O (R04746, EC 4.2.1.17). Catalysed by enoyl-CoA hydratase: echA.
19. (S)-3-Hydroxyoctanoyl-CoA <=> 3-Oxooctanoyl-CoA. (S)-3-Hydroxyoctanoyl-CoA + NAD+ <=> 3-Oxooctanoyl-CoA + NADH + H+ (R04745, EC 1.1.1.35). Catalysed by 3-hydroxyacyl-CoA dehydrogenase: fadN.
20. 3-Oxooctanoyl-CoA <=> Hexanoyl-CoA + Acetyl-CoA. Hexanoyl-CoA + Acetyl-CoA <=> CoA + 3-Oxooctanoyl-CoA (R04747, EC 2.3.1.16). Catalysed by acetyl-CoA acyltransferase: fadA.
21. Hexanoyl-CoA <=> trans-Hex-2-enoyl-CoA. Reaction R04751.
22. trans-Hex-2-enoyl-CoA <=> (S)-Hydroxyhexanoyl-CoA. (S)-Hydroxyhexanoyl-CoA <=> trans-Hex-2-enoyl-CoA + H2O (R04749, EC 4.2.1.17). Catalysed by enoyl-CoA hydratase: echA.
23. (S)-Hydroxyhexanoyl-CoA <=> 3-Oxohexanoyl-CoA. (S)-Hydroxyhexanoyl-CoA + NAD+ <=> 3-Oxohexanoyl-CoA + NADH + H+ (R04748, EC 1.1.1.35). Catalysed by 3-hydroxyacyl-CoA dehydrogenase: fadN.
